2702.479 (emmamglass/bacterialvaginosis_interactions): Phenylalanine, tyrosine and tryptophan biosynthesis
Organism: Gardnerella vaginalis
14 reactions and 12 genes.
The model file names no subsystems; reactions are grouped by the subsystem or pathway that their identifiers have in BiGG, VMH, KEGG or MetaCyc, so a group may be only a fragment of its pathway.
The model names genes by KEGG entries, such as bbay:A4V04_08065. These are probably homologs, not this organism's own genes.

1. L-Arogenate hydro-lyase (decarboxylating), EC 4.2.1.51, 4.2.1.91
   Pretyrosine + H+ → L-Phenylalanine + H2O + CO2  (cytosol)
   Genes: bbay:A4V04_08065 or gvh:HMPREF9231_0415 or vbr:A6E01_16510

2. Shikimate 5-Dehydrogenase, EC 1.1.1.25, 1.1.1.282
   Shikimate + NADP ⇌ 3-Dehydroshikimate + NADPH + H+  (cytosol)
   Genes: gvg:HMPREF0421_20764

3. 3-DEHYDROQUINATE-DEHYDRATASE-RXN, EC 4.2.1.10
   5-Dehydroquinate ⇌ H2O + 3-Dehydroshikimate  (cytosol)
   Genes: gvg:HMPREF0421_21085

4. Dahpsyn-Rxn.N, EC 2.5.1.54, 4.1.2.15
   H2O + Phosphoenolpyruvate + D-Erythrose4-phosphate → DAHP + Phosphate  (cytosol)
   Genes: gvg:HMPREF0421_20347

5. 3-Dehydroquinate-Synthase-Rxn.D, EC 4.2.3.4
   DAHP → Phosphate + 5-Dehydroquinate  (cytosol)
   Genes: gvh:HMPREF9231_0450

6. ANPRT, EC 2.4.2.18
   Anthranilate + PRPP → N-5-phosphoribosyl-anthranilate + PPi + H+  (cytosol)
   Genes: daa:AKL17_1428

7. N-(5-Phospho-beta-D-ribosyl)anthranilate ketol-isomerase, EC 5.3.1.24
   N-5-phosphoribosyl-anthranilate ⇌ 1-(2-carboxyphenylamino)-1-deoxyribulose 5-phosphate  (cytosol)

8. 1-(2-Carboxyphenylamino)-1-Deoxy-D-Ribulose-5-Phosphate Carboxy-Lyase(Cyclizing), EC 4.1.1.48
   1-(2-carboxyphenylamino)-1-deoxyribulose 5-phosphate + H+ → Indoleglycerol phosphate + H2O + CO2  (cytosol)

9. ATP:shikimate 3-phosphotransferase, EC 2.7.1.71
   ATP + Shikimate ⇌ ADP + H+ + 3-phosphoshikimate  (cytosol)
   Genes: gvh:HMPREF9231_0450

10. 3-Phosphoshikimate 1-Carboxyvinyltransferase, EC 2.5.1.19
   3-phosphoshikimate + Phosphoenolpyruvate → 5-O--1-Carboxyvinyl-3-phosphoshikimate + Phosphate  (cytosol)
   Genes: gvg:HMPREF0421_20573

11. Chorismate Synthase, EC 4.2.3.5
   5-O--1-Carboxyvinyl-3-phosphoshikimate → Phosphate + Chorismate  (cytosol)
   Genes: gvh:HMPREF9231_0449

12. Chorismate Mutase, EC 5.4.99.5
   Chorismate → Prephenate  (cytosol)
   Genes: gvh:HMPREF9231_0415 or gvh:HMPREF9231_1339

13. Prephenate Dehydratase, EC 4.2.1.51, 4.2.1.91
   Prephenate + H+ → Phenylpyruvate + H2O + CO2  (cytosol)
   Genes: bbay:A4V04_08065 or gvh:HMPREF9231_0415 or vbr:A6E01_16510

14. Prephenate Dehydrogenase, EC 1.3.1.12
   NAD + Prephenate → p-hydroxyphenylpyruvate + NADH + CO2  (cytosol)
   Genes: gvg:HMPREF0421_21121

Genes: bbay:A4V04_08065, gvh:HMPREF9231_0415, vbr:A6E01_16510, gvg:HMPREF0421_20764, gvg:HMPREF0421_21121, gvg:HMPREF0421_20573, gvh:HMPREF9231_1339, gvg:HMPREF0421_20347, daa:AKL17_1428, gvg:HMPREF0421_21085, gvh:HMPREF9231_0449, gvh:HMPREF9231_0450